Pathway: RNA degradation - Dehalobacter sp. DCA
KEGG pathway ded03018
Organism: Dehalobacter sp. DCA (Prokaryotes > Bacteria > Clostridia > Dehalobacter)
Projected from a reference pathway through KEGG orthologs, so not all of it need apply to this organism.
Class: Genetic Information Processing > Folding, sorting and degradation

The correct processing, quality control and turnover of cellular RNA molecules are critical to many aspects in the expression of genetic information. In eukaryotes, two major pathways of mRNA decay exist and both pathways are initiated by poly(A) shortening of the mRNA. In the 5' to 3' pathway, this is followed by decapping which then permits the 5' to 3' exonucleolytic degradation of transcripts. In the 3' to 5' pathway, the exosome, a large multisubunit complex, plays a key role. The exosome exists in archaeal cells, too. In bacteria, endoribonuclease E, a key enzyme involved in RNA decay and processing, organizes a protein complex called degradosome. RNase E or R interacts with the phosphate-dependent exoribonuclease polynucleotide phosphorylase, DEAD-box helicases, and additional factors in the RNA-degrading complex.

Genes:
- DHBDCA_p2820: phosphopyruvate hydratase [K01689; EC 4.2.1.11]
- DHBDCA_p2063: Polyribonucleotide nucleotidyltransferase [K00962; EC 2.7.7.8]
- cshA (DHBDCA_p2744): Cold-shock DEAD-box protein A [K05592; EC 5.6.2.7]
- DHBDCA_p648: ATP-dependent RNA helicase YxiN [K05592; EC 5.6.2.7]
- recQ (DHBDCA_p2233): ATP-dependent DNA helicase RecQ [K03654; EC 5.6.2.4]
- DHBDCA_p317: hypothetical protein [K18682; EC 3.1.-.-]
- DHBDCA_p2615: Zn-dependent hydrolase, RNA-metabolising [K12574; EC 3.1.-.-]
- DHBDCA_p2048: Zn-dependent hydrolase, RNA-metabolising [K12574; EC 3.1.-.-]
- DHBDCA_p813: 6-phosphofructokinase [K00850; EC 2.7.1.11]
- dnaK (DHBDCA_p2556): Chaperone protein DnaK [K04043]
- groL (DHBDCA_p1600): Heat shock protein 60 family chaperone GroEL [K04077; EC 5.6.1.7]
- DHBDCA_p607: RNA-binding protein Hfq [K03666]
